One subsystem of SRR9274759.asm1 (Gibbons-Lab/2021_microbiome_course_data), a genome-scale metabolic model of an organism or community that the file does not name: 10 reactions and 9 genes.
The model file names no subsystems; reactions are grouped by the subsystem or pathway that their identifiers have in BiGG, VMH, KEGG or MetaCyc, so a group may be only a fragment of its pathway.

1. Agmatine deaminase, EC 3.5.3.12
   Agmatine + H2O => N-Carbamoylputrescine + Ammonium  (cytosol)
   Genes: k141_114_16

2. N-carbamoylputrescine amidohydrolase
   N-Carbamoylputrescine + 2 H2O + H+ => Bicarbonate + Ammonium + Putrescine  (cytosol)
   Genes: k141_114_17

3. Allantoinase, EC 3.5.2.5
   Allantoin + H2O => Allantoate + H+  (cytosol)
   Genes: k141_132_10

4. Glycine cleavage system, cytosol, EC 1.4.4.2, 1.8.1.4, 2.1.2.10
   CO2 + 5,10-Methylenetetrahydrofolate + NADH + Ammonium => Glycine + NAD+ + 5,6,7,8-Tetrahydrofolate  (cytosol)
   Genes: k141_163_9

5. NADH:flavorubredoxin oxidoreductase, EC 1.7.1.14
   H+ + NADH + 2 Nitric oxide => H2O + Nitrous oxide + NAD+  (cytosol)
   Genes: k141_4_65 or (k141_156_7 and k141_4_65)

6. Nitrous oxide reductase (nadh), EC 1.7.99.6
   H+ + Nitrous oxide + NADH => H2O + Nitrogen + NAD+  (cytosol)
   Genes: k141_151_97

7. Nitrite Reductase (NADPH), EC 1.7.1.4
   5 H+ + 3 NADPH + Nitrite => 2 H2O + 3 NADP+ + Ammonium  (cytosol)
   Genes: k141_156_7

8. Ureidoglycolate hydrolase, EC 3.5.1.116, 3.5.3.19
   H2O + 2 H+ + (-)-Ureidoglycolate => CO2 + Glyoxylate + 2 Ammonium  (cytosol)

9. Glutamate dehydrogenase (NAD), EC 1.4.1.2, 1.4.1.3, 1.4.1.4
   L-Glutamate + H2O + NAD+ <=> 2-Oxoglutarate + 2 H+ + NADH + Ammonia  (cytosol)
   Genes: k141_44_16

10. L-glutamate ferredoxin oxidoreductase, EC 1.4.7.1
   2-Oxoglutarate + 2 Reduced ferredoxin + L-Glutamine + 2 H+ => 2 Oxidized ferredoxin + 2 L-Glutamate  (cytosol)
   Genes: k141_171_16

Genes: k141_114_16, k141_132_10, k141_114_17, k141_44_16, k141_171_16, k141_163_9, k141_151_97, k141_4_65, k141_156_7

Subsystem: Nitrogen metabolism